Pathway: Carbon metabolism - Rhodococcus sp. P1Y
KEGG pathway rhop01200
Organism: Rhodococcus sp. P1Y (Prokaryotes > Bacteria > Actinomycetota > Rhodococcus)
Genes are placed on KEGG's reference pathway by orthology. The organism may not use every step.
Class: Pathway map

Carbon metabolism is the most basic aspect of life. This map presents an overall view of central carbon metabolism, where the number of carbons is shown for each compound denoted by a circle, excluding a cofactor (CoA, CoM, THF, or THMPT) that is replaced by an asterisk. The map contains carbon utilization pathways of glycolysis (map00010), pentose phosphate pathway (map00030), and citrate cycle (map00020), and six known carbon fixation pathways (map00710 and map00720) as well as some pathways of methane metabolism (map00680). The six carbon fixation pathways are: (1) reductive pentose phosphate cycle (Calvin cycle) in plants and cyanobacteria that perform oxygenic photosynthesis, (2) reductive citrate cycle in photosynthetic green sulfur bacteria and some chemolithoautotrophs, (3) 3-hydroxypropionate bi-cycle in photosynthetic green nonsulfur bacteria, two variants of 4-hydroxybutyrate pathways in Crenarchaeota called (4) hydroxypropionate-hydroxybutyrate cycle and (5) dicarboxylate-hydroxybutyrate cycle, and (6) reductive acetyl-CoA pathway in methanogenic bacteria.

Pentose phosphate pathway (Pentose phosphate cycle) (module M00004, complete in this genome):
1. beta-D-Glucose 6-phosphate => D-Glucono-1,5-lactone 6-phosphate. beta-D-Glucose 6-phosphate + NADP+ <=> D-Glucono-1,5-lactone 6-phosphate + NADPH + H+ (R02736, EC 1.1.1.363, 1.1.1.49). Catalysed by glucose-6-phosphate 1-dehydrogenase: zwf (D8W71_15590), D8W71_16635, D8W71_25715. Alternatively: beta-D-Glucose 6-phosphate + NAD+ <=> D-Glucono-1,5-lactone 6-phosphate + NADH + H+ (R10907, EC 1.1.1.363). Catalysed by glucose-6-phosphate 1-dehydrogenase: zwf, D8W71_16635, D8W71_25715.
2. D-Glucono-1,5-lactone 6-phosphate => 6-Phospho-D-gluconate. D-Glucono-1,5-lactone 6-phosphate + H2O <=> 6-Phospho-D-gluconate (R02035, EC 3.1.1.31). Catalysed by 6-phosphogluconolactonase: pgl (D8W71_16625).
3. 6-Phospho-D-gluconate => D-Ribulose 5-phosphate. 6-Phospho-D-gluconate + NADP+ <=> D-Ribulose 5-phosphate + CO2 + NADPH + H+ (R01528, EC 1.1.1.44). Catalysed by 6-phosphogluconate dehydrogenase: gnd (D8W71_03585), gndA (D8W71_17530). Alternatively: 6-Phospho-D-gluconate + NAD+ <=> D-Ribulose 5-phosphate + CO2 + NADH + H+ (R10221, EC 1.1.1.343). Catalysed by 6-phosphogluconate dehydrogenase: gnd, gndA.
4. D-Ribulose 5-phosphate <=> D-Xylulose 5-phosphate (R01529, EC 5.1.3.1). Catalysed by ribulose-phosphate 3-epimerase: rpe (D8W71_16545).
5. From the product of step 3: D-Ribulose 5-phosphate <=> D-Ribose 5-phosphate. D-Ribose 5-phosphate <=> D-Ribulose 5-phosphate (R01056, EC 5.3.1.6). Catalysed by ribose 5-phosphate isomerase B: D8W71_20075, D8W71_23115.
6. D-Ribose 5-phosphate + D-Xylulose 5-phosphate <=> Sedoheptulose 7-phosphate + D-Glyceraldehyde 3-phosphate. Sedoheptulose 7-phosphate + D-Glyceraldehyde 3-phosphate <=> D-Ribose 5-phosphate + D-Xylulose 5-phosphate (R01641, EC 2.2.1.1). Catalysed by transketolase: D8W71_04515, D8W71_16645.
7. Sedoheptulose 7-phosphate + D-Glyceraldehyde 3-phosphate <=> D-Erythrose 4-phosphate + D-Fructose 6-phosphate (R08575, EC 2.2.1.2). Catalysed by transaldolase: tal (D8W71_16640).
8. D-Erythrose 4-phosphate + D-Xylulose 5-phosphate <=> D-Fructose 6-phosphate + D-Glyceraldehyde 3-phosphate. D-Fructose 6-phosphate + D-Glyceraldehyde 3-phosphate <=> D-Erythrose 4-phosphate + D-Xylulose 5-phosphate (R01067, EC 2.2.1.1). Catalysed by transketolase: D8W71_04515, D8W71_16645.
9. D-Fructose 6-phosphate <=> alpha-D-Glucose 6-phosphate. alpha-D-Glucose 6-phosphate <=> D-Fructose 6-phosphate (R13199, EC 5.3.1.9). Catalysed by glucose-6-phosphate isomerase: D8W71_10465.
10. alpha-D-Glucose 6-phosphate <=> beta-D-Glucose 6-phosphate (R02739, EC 5.3.1.9). Catalysed by glucose-6-phosphate isomerase: D8W71_10465.

Glycolysis (Embden-Meyerhof pathway), glucose => pyruvate (module M00001, complete in this genome):
1. alpha-D-Glucose => alpha-D-Glucose 6-phosphate. ATP + alpha-D-Glucose <=> ADP + alpha-D-Glucose 6-phosphate (R01786, EC 2.7.1.2). Catalysed by glucokinase: D8W71_05895, D8W71_18860. Alternatively: Polyphosphate + alpha-D-Glucose <=> Polyphosphate + alpha-D-Glucose 6-phosphate (R02189, EC 2.7.1.63). Catalysed by polyphosphate glucokinase: D8W71_15955.
2. alpha-D-Glucose 6-phosphate <=> D-Fructose 6-phosphate. Reaction R13199 (D8W71_10465), as in step 9 of module M00004.
3. D-Fructose 6-phosphate => D-Fructose 1,6-bisphosphate. ATP + D-Fructose 6-phosphate <=> ADP + D-Fructose 1,6-bisphosphate (R00756, EC 2.7.1.11). Catalysed by ATP-dependent phosphofructokinase / diphosphate-dependent phosphofructokinase: D8W71_14675.
4. D-Fructose 1,6-bisphosphate <=> Glycerone phosphate + D-Glyceraldehyde 3-phosphate (R01068, EC 4.1.2.13). Catalysed by fructose-bisphosphate aldolase, class II: D8W71_26425.
5. Glycerone phosphate <=> D-Glyceraldehyde 3-phosphate. D-Glyceraldehyde 3-phosphate <=> Glycerone phosphate (R01015, EC 5.3.1.1). Catalysed by triosephosphate isomerase (TIM): D8W71_16605.
6. D-Glyceraldehyde 3-phosphate <=> 3-Phospho-D-glyceroyl phosphate. D-Glyceraldehyde 3-phosphate + Orthophosphate + NAD+ <=> 3-Phospho-D-glyceroyl phosphate + NADH + H+ (R01061, EC 1.2.1.12). Catalysed by glyceraldehyde 3-phosphate dehydrogenase (phosphorylating): gap (D8W71_16595).
7. 3-Phospho-D-glyceroyl phosphate <=> 3-Phospho-D-glycerate. ATP + 3-Phospho-D-glycerate <=> ADP + 3-Phospho-D-glyceroyl phosphate (R01512, EC 2.7.2.3). Catalysed by phosphoglycerate kinase: D8W71_16600.
8. 3-Phospho-D-glycerate <=> 2-Phospho-D-glycerate. 2-Phospho-D-glycerate <=> 3-Phospho-D-glycerate (R01518, EC 5.4.2.11). Catalysed by 2,3-bisphosphoglycerate-dependent phosphoglycerate mutase: D8W71_25305.
9. 2-Phospho-D-glycerate <=> Phosphoenolpyruvate. 2-Phospho-D-glycerate <=> Phosphoenolpyruvate + H2O (R00658, EC 4.2.1.11). Catalysed by enolase 1/2/3: D8W71_11155.
10. Phosphoenolpyruvate => Pyruvate. ATP + Pyruvate <=> ADP + Phosphoenolpyruvate (R00200, EC 2.7.1.40). Catalysed by pyruvate kinase: pyk (D8W71_18365).

Citrate cycle (TCA cycle, Krebs cycle) (module M00009, complete in this genome):
1. Acetyl-CoA + Oxaloacetate <=> Citrate. Citrate + CoA <=> Acetyl-CoA + H2O + Oxaloacetate (R00351, EC 2.3.3.1, 2.3.3.5). Catalysed by citrate synthase: D8W71_06545, D8W71_06550, D8W71_09955, D8W71_09980; 2-methylcitrate synthase: D8W71_01425.
2. Citrate => Isocitrate. Citrate <=> cis-Aconitate + H2O (R01325, EC 4.2.1.3). Catalysed by aconitate hydratase A / 2-methylisocitrate dehydratase: D8W71_16745. Then: Isocitrate <=> cis-Aconitate + H2O (R01900, EC 4.2.1.3). Catalysed by aconitate hydratase A / 2-methylisocitrate dehydratase: D8W71_16745. Alternatively: Citrate <=> Isocitrate (R01324, EC 4.2.1.3). Catalysed by aconitate hydratase A / 2-methylisocitrate dehydratase: D8W71_16745.
3. Isocitrate => 2-Oxoglutarate. Isocitrate + NADP+ <=> Oxalosuccinate + NADPH + H+ (R01899, EC 1.1.1.42). Catalysed by isocitrate dehydrogenase: D8W71_22345. Then: Oxalosuccinate <=> 2-Oxoglutarate + CO2 (R00268, EC 1.1.1.42). Catalysed by isocitrate dehydrogenase: D8W71_22345. Alternatively: Isocitrate + NADP+ <=> 2-Oxoglutarate + CO2 + NADPH + H+ (R00267, EC 1.1.1.42). Catalysed by isocitrate dehydrogenase: D8W71_22345.
4. 2-Oxoglutarate + Enzyme N6-(lipoyl)lysine => [Dihydrolipoyllysine-residue succinyltransferase] S-succinyldihydrolipoyllysine. 2-Oxoglutarate + Thiamin diphosphate <=> 3-Carboxy-1-hydroxypropyl-ThPP + CO2 (R00621, EC 1.2.4.2). Catalysed by multifunctional 2-oxoglutarate metabolism enzyme: D8W71_23700. Then: 3-Carboxy-1-hydroxypropyl-ThPP + Enzyme N6-(lipoyl)lysine <=> [Dihydrolipoyllysine-residue succinyltransferase] S-succinyldihydrolipoyllysine + Thiamin diphosphate (R03316, EC 1.2.4.2). Catalysed by multifunctional 2-oxoglutarate metabolism enzyme: D8W71_23700. Alternatively: 2-Oxoglutarate + Enzyme N6-(lipoyl)lysine <=> [Dihydrolipoyllysine-residue succinyltransferase] S-succinyldihydrolipoyllysine + CO2 (R01700, EC 1.2.4.2). Catalysed by multifunctional 2-oxoglutarate metabolism enzyme: D8W71_23700.
5. [Dihydrolipoyllysine-residue succinyltransferase] S-succinyldihydrolipoyllysine => Succinyl-CoA + Enzyme N6-(dihydrolipoyl)lysine. Succinyl-CoA + Enzyme N6-(dihydrolipoyl)lysine <=> CoA + [Dihydrolipoyllysine-residue succinyltransferase] S-succinyldihydrolipoyllysine (R02570, EC 2.3.1.61). Catalysed by multifunctional 2-oxoglutarate metabolism enzyme: D8W71_23700.
6. Enzyme N6-(dihydrolipoyl)lysine => Enzyme N6-(lipoyl)lysine. Enzyme N6-(dihydrolipoyl)lysine + NAD+ <=> Enzyme N6-(lipoyl)lysine + NADH + H+ (R07618, EC 1.8.1.4). Catalysed by dihydrolipoyl dehydrogenase: lpdA (D8W71_01365), lpdA (D8W71_20700), lpdA (D8W71_25670).
7. Succinyl-CoA <=> Succinate. ATP + Succinate + CoA <=> ADP + Orthophosphate + Succinyl-CoA (R00405, EC 6.2.1.5). Catalysed by succinyl-CoA synthetase alpha subunit: sucD (D8W71_10520); succinyl-CoA synthetase beta subunit: D8W71_10515.
8. Succinate <=> Fumarate. Quinone + Succinate <=> Hydroquinone + Fumarate (R02164, EC 1.3.5.1). Catalysed by succinate dehydrogenase flavoprotein subunit: D8W71_01595, D8W71_13480; succinate dehydrogenase iron-sulfur subunit: D8W71_13475; succinate dehydrogenase cytochrome b subunit: sdhC (D8W71_13490); succinate dehydrogenase membrane anchor subunit: D8W71_13485.
9. Fumarate <=> (S)-Malate. (S)-Malate <=> Fumarate + H2O (R01082, EC 4.2.1.2). Catalysed by fumarate hydratase, class II: D8W71_24325.
10. (S)-Malate => Oxaloacetate. (S)-Malate + Quinone <=> Oxaloacetate + Hydroquinone (R00361, EC 1.1.5.4). Catalysed by malate dehydrogenase (quinone): mqo (D8W71_04210), mqo (D8W71_15190).

Methylcitrate cycle (module M00982, complete in this genome):
1. Oxaloacetate + Propanoyl-CoA <=> 2-Methylcitrate. 2-Methylcitrate + CoA <=> Propanoyl-CoA + Oxaloacetate + H2O (R00931, EC 2.3.3.5). Catalysed by 2-methylcitrate synthase: D8W71_01425.
2. 2-Methylcitrate => 2-Methyl-trans-aconitate. Reaction R11263. No gene is listed for this step.
3. 2-Methyl-trans-aconitate => (Z)-But-2-ene-1,2,3-tricarboxylate. Reaction R11264. No gene is listed for this step.
  Alternative to steps 2-3: 2-Methylcitrate => (Z)-But-2-ene-1,2,3-tricarboxylate. 2-Methylcitrate <=> (Z)-But-2-ene-1,2,3-tricarboxylate + H2O (R04424, EC 4.2.1.79). Catalysed by 2-methylcitrate dehydratase: D8W71_01415.
4. (Z)-But-2-ene-1,2,3-tricarboxylate <=> (2S,3R)-3-Hydroxybutane-1,2,3-tricarboxylate. (2S,3R)-3-Hydroxybutane-1,2,3-tricarboxylate <=> (Z)-But-2-ene-1,2,3-tricarboxylate + H2O (R04425, EC 4.2.1.99). Catalysed by aconitate hydratase A / 2-methylisocitrate dehydratase: D8W71_16745.
5. (2S,3R)-3-Hydroxybutane-1,2,3-tricarboxylate <=> Succinate. (2S,3R)-3-Hydroxybutane-1,2,3-tricarboxylate <=> Pyruvate + Succinate (R00409, EC 4.1.3.30). Catalysed by isocitrate/methylisocitrate lyase: aceA (D8W71_25510); methylisocitrate lyase: prpB (D8W71_01420).
6. Succinate <=> Fumarate. Reaction R02164 (D8W71_01595, D8W71_13480, D8W71_13475, sdhC, D8W71_13485), as in step 8 of module M00009.
7. Fumarate <=> (S)-Malate. Reaction R01082 (D8W71_24325), as in step 9 of module M00009.
8. (S)-Malate => Oxaloacetate. Reaction R00361 (mqo), as in step 10 of module M00009.

Entner-Doudoroff pathway, glucose-6P => glyceraldehyde-3P + pyruvate (module M00008, complete in this genome):
1. beta-D-Glucose 6-phosphate => D-Glucono-1,5-lactone 6-phosphate. Reaction R02736 (zwf, D8W71_16635, D8W71_25715), as in step 1 of module M00004.
2. D-Glucono-1,5-lactone 6-phosphate => 6-Phospho-D-gluconate. Reaction R02035 (pgl), as in step 2 of module M00004.
3. 6-Phospho-D-gluconate => 2-Dehydro-3-deoxy-6-phospho-D-gluconate. 6-Phospho-D-gluconate <=> 2-Dehydro-3-deoxy-6-phospho-D-gluconate + H2O (R02036, EC 4.2.1.12). Catalysed by phosphogluconate dehydratase: D8W71_24235.
4. 2-Dehydro-3-deoxy-6-phospho-D-gluconate <=> D-Glyceraldehyde 3-phosphate + Pyruvate (R05605, EC 4.1.2.14). Catalysed by 2-dehydro-3-deoxyphosphogluconate aldolase / (4S)-4-hydroxy-2-oxoglutarate aldolase: eda (D8W71_08745), eda (D8W71_21530), D8W71_22695, eda (D8W71_24230).

Glycine cleavage system (module M00621, complete in this genome):
1. Glycine + Lipoylprotein <=> [Protein]-S8-aminomethyldihydrolipoyllysine + CO2 (R03425, EC 1.4.4.2). Catalysed by glycine cleavage system P protein (glycine dehydrogenase): gcvP (D8W71_17585).
2. [Protein]-S8-aminomethyldihydrolipoyllysine + Tetrahydrofolate <=> Dihydrolipoylprotein + 5,10-Methylenetetrahydrofolate + Ammonia (R04125, EC 2.1.2.10). Catalysed by glycine cleavage system T protein (aminomethyltransferase): gcvT (D8W71_19015).
3. Dihydrolipoylprotein => Lipoylprotein. Dihydrolipoylprotein + NAD+ <=> Lipoylprotein + NADH + H+ (R03815, EC 1.8.1.4). Catalysed by dihydrolipoyl dehydrogenase: lpdA.
4. From the substrate of step 2: Glycine + Tetrahydrofolate => Ammonia + 5,10-Methylenetetrahydrofolate. Glycine + Tetrahydrofolate + NAD+ <=> 5,10-Methylenetetrahydrofolate + Ammonia + CO2 + NADH + H+ (R01221, EC 1.4.1.27). Catalysed by glycine cleavage system P protein (glycine dehydrogenase): gcvP; dihydrolipoyl dehydrogenase: lpdA; glycine cleavage system T protein (aminomethyltransferase): gcvT; glycine cleavage system H protein: D8W71_00060, gcvH (D8W71_17610).

Serine biosynthesis, glycerate-3P => serine (module M00020, complete in this genome):
1. 3-Phospho-D-glycerate => 3-Phosphonooxypyruvate. 3-Phospho-D-glycerate + NAD+ <=> 3-Phosphonooxypyruvate + NADH + H+ (R01513, EC 1.1.1.95). Catalysed by D-3-phosphoglycerate dehydrogenase / 2-oxoglutarate reductase: D8W71_14725.
2. 3-Phosphonooxypyruvate => O-Phospho-L-serine. O-Phospho-L-serine + 2-Oxoglutarate <=> 3-Phosphonooxypyruvate + L-Glutamate (R04173, EC 2.6.1.52). Catalysed by phosphoserine aminotransferase: D8W71_09950.
3. O-Phospho-L-serine => L-Serine. O-Phospho-L-serine + H2O <=> L-Serine + Orthophosphate (R00582, EC 3.1.3.3). Catalysed by phosphoserine phosphatase: serB (D8W71_14525), D8W71_17365.

Propanoyl-CoA metabolism, propanoyl-CoA => succinyl-CoA (module M00741, complete in this genome):
1. Propanoyl-CoA => (S)-Methylmalonyl-CoA. ATP + Propanoyl-CoA + HCO3- <=> ADP + Orthophosphate + (S)-Methylmalonyl-CoA (R01859, EC 6.4.1.3). Catalysed by acetyl-CoA/propionyl-CoA/long-chain acyl-CoA carboxylase, biotin carboxylase, biotin carboxyl carrier protein: D8W71_01540, D8W71_13765; acetyl-CoA/propionyl-CoA carboxylase carboxyl transferase subunit: D8W71_19335; propionyl-CoA/long-chain acyl-CoA carboxylase carboxyl transferase subunit: D8W71_13830; acyl-CoA carboxylase epsilon subunit: D8W71_13825.
2. (S)-Methylmalonyl-CoA => (R)-Methylmalonyl-CoA. (R)-Methylmalonyl-CoA <=> (S)-Methylmalonyl-CoA (R02765, EC 5.1.99.1). Catalysed by methylmalonyl-CoA/ethylmalonyl-CoA epimerase: D8W71_11290, D8W71_11360, mce (D8W71_21455).
3. (R)-Methylmalonyl-CoA <=> Succinyl-CoA (R00833, EC 5.4.99.2). Catalysed by methylmalonyl-CoA mutase: mutA (D8W71_16825), D8W71_16830.

Phosphate acetyltransferase-acetate kinase pathway, acetyl-CoA => acetate (module M00579, complete in this genome):
1. Acetyl-CoA <=> Acetyl phosphate. Acetyl-CoA + Orthophosphate <=> CoA + Acetyl phosphate (R00230, EC 2.3.1.8). Catalysed by phosphate acetyltransferase: D8W71_26085.
2. Acetyl phosphate <=> Acetate. ATP + Acetate <=> ADP + Acetyl phosphate (R00315, EC 2.7.2.1). Catalysed by acetate kinase: D8W71_26080.

Reductive pentose phosphate cycle (Calvin cycle) (module M00165, partly present):
1. CO2 + D-Ribulose 1,5-bisphosphate => 3-Phospho-D-glycerate. Reaction R00024. No gene is listed for this step.
2. 3-Phospho-D-glycerate <=> 3-Phospho-D-glyceroyl phosphate. Reaction R01512 (D8W71_16600), as in step 7 of module M00001.
3. 3-Phospho-D-glyceroyl phosphate <=> D-Glyceraldehyde 3-phosphate. Reaction R01061 (gap), as in step 6 of module M00001.
4. D-Glyceraldehyde 3-phosphate <=> Glycerone phosphate. Reaction R01015 (D8W71_16605), as in step 5 of module M00001.
5. D-Glyceraldehyde 3-phosphate + Glycerone phosphate <=> D-Fructose 1,6-bisphosphate. Reaction R01068 (D8W71_26425), as in step 4 of module M00001.
6. D-Fructose 1,6-bisphosphate => D-Fructose 6-phosphate. D-Fructose 1,6-bisphosphate + H2O <=> D-Fructose 6-phosphate + Orthophosphate (R00762, EC 3.1.3.11). Catalysed by fructose-1,6-bisphosphatase II: glpX (D8W71_24320).
7. D-Fructose 6-phosphate + D-Glyceraldehyde 3-phosphate <=> D-Erythrose 4-phosphate + D-Xylulose 5-phosphate. Reaction R01067 (D8W71_04515, D8W71_16645), as in step 8 of module M00004.
8. D-Erythrose 4-phosphate + Glycerone phosphate => Sedoheptulose 1,7-bisphosphate. Sedoheptulose 1,7-bisphosphate <=> Glycerone phosphate + D-Erythrose 4-phosphate (R01829, EC 4.1.2.13). Catalysed by fructose-bisphosphate aldolase, class II: D8W71_26425.
9. From the product of step 7: D-Erythrose 4-phosphate + D-Fructose 6-phosphate <=> Sedoheptulose 7-phosphate + D-Glyceraldehyde 3-phosphate. Reaction R08575 (tal), as in step 7 of module M00004.
10. From the product of step 8: Sedoheptulose 1,7-bisphosphate => Sedoheptulose 7-phosphate. Reaction R01845. No gene is listed for this step.
11. Sedoheptulose 7-phosphate + D-Glyceraldehyde 3-phosphate <=> D-Ribose 5-phosphate + D-Xylulose 5-phosphate. Reaction R01641 (D8W71_04515, D8W71_16645), as in step 6 of module M00004.
12. D-Ribose 5-phosphate <=> D-Ribulose 5-phosphate. Reaction R01056 (D8W71_20075, D8W71_23115), as in step 5 of module M00004.
13. From the product of step 11: D-Xylulose 5-phosphate <=> D-Ribulose 5-phosphate. Reaction R01529 (rpe), as in step 4 of module M00004.
14. D-Ribulose 5-phosphate => D-Ribulose 1,5-bisphosphate. Reaction R01523. No gene is listed for this step.

Glyoxylate cycle (module M00012, partly present):
1. Acetyl-CoA + Oxaloacetate <=> Citrate. Reaction R00351 (D8W71_06545, D8W71_06550, D8W71_09955, D8W71_09980, D8W71_01425), as in step 1 of module M00009.
2. Citrate => cis-Aconitate. Reaction R01325 (D8W71_16745), as in step 2 of module M00009.
3. cis-Aconitate => Isocitrate. Reaction R01900 (D8W71_16745), as in step 2 of module M00009.
4. Isocitrate => Glyoxylate. Isocitrate <=> Succinate + Glyoxylate (R00479, EC 4.1.3.1). Catalysed by isocitrate/methylisocitrate lyase: aceA.
5. Acetyl-CoA + Glyoxylate <=> (S)-Malate. (S)-Malate + CoA <=> Acetyl-CoA + H2O + Glyoxylate (R00472, EC 2.3.3.9). Catalysed by malate synthase: D8W71_17570.
6. (S)-Malate <=> Oxaloacetate. Reaction R00342. No gene is listed for this step.

Further reactions:
  Acetyl-CoA => Malonyl-CoA. ATP + Acetyl-CoA + HCO3- <=> ADP + Orthophosphate + Malonyl-CoA (R00742, EC 6.4.1.2). Catalysed by acetyl-CoA carboxylase biotin carboxyl carrier protein: D8W71_14055; acetyl-CoA/propionyl-CoA/long-chain acyl-CoA carboxylase, biotin carboxylase, biotin carboxyl carrier protein: D8W71_01540, D8W71_13765; acetyl-CoA/propionyl-CoA carboxylase carboxyl transferase subunit: D8W71_19335.
  3-Hydroxypropionyl-CoA => Propenoyl-CoA. 3-Hydroxypropionyl-CoA <=> Propenoyl-CoA + H2O (R03045, EC 4.2.1.17). Catalysed by 3-hydroxyacyl-CoA dehydrogenase / enoyl-CoA hydratase / 3-hydroxybutyryl-CoA epimerase: D8W71_01025.
  Crotonoyl-CoA <=> (S)-3-Hydroxybutanoyl-CoA. (S)-3-Hydroxybutanoyl-CoA <=> Crotonoyl-CoA + H2O (R03026, EC 4.2.1.150, 4.2.1.17). Catalysed by short-chain-enoyl-CoA hydratase: D8W71_11560; 3-hydroxyacyl-CoA dehydrogenase / enoyl-CoA hydratase / 3-hydroxybutyryl-CoA epimerase: D8W71_01025.
  (S)-3-Hydroxybutanoyl-CoA <=> Acetoacetyl-CoA. (S)-3-Hydroxybutanoyl-CoA + NAD+ <=> Acetoacetyl-CoA + NADH + H+ (R01975, EC 1.1.1.35). Catalysed by 3-hydroxyacyl-CoA dehydrogenase / enoyl-CoA hydratase / 3-hydroxybutyryl-CoA epimerase: D8W71_01025.
  Acetoacetyl-CoA <=> Acetyl-CoA. 2 Acetyl-CoA <=> CoA + Acetoacetyl-CoA (R00238, EC 2.3.1.16, 2.3.1.9). Catalysed by acetyl-CoA C-acetyltransferase: D8W71_01030, D8W71_01675, D8W71_03010, D8W71_05975, D8W71_07960, D8W71_08005, D8W71_11350, D8W71_11545, D8W71_12490, D8W71_20025, D8W71_20955, D8W71_21145, D8W71_21450, D8W71_24640, D8W71_26710, D8W71_26825, D8W71_26840.
  Pyruvate => Phosphoenolpyruvate. ATP + Pyruvate + H2O <=> AMP + Phosphoenolpyruvate + Orthophosphate (R00199, EC 2.7.9.2). Catalysed by pyruvate, water dikinase: D8W71_02240, D8W71_11745.
  Phosphoenolpyruvate => Oxaloacetate. Orthophosphate + Oxaloacetate <=> H2O + Phosphoenolpyruvate + CO2 (R00345, EC 4.1.1.31). Catalysed by phosphoenolpyruvate carboxylase: D8W71_16615.
  (2S)-Ethylmalonyl-CoA <=> (2R)-Ethylmalonyl-CoA (R09979, EC 5.1.99.1). Catalysed by methylmalonyl-CoA/ethylmalonyl-CoA epimerase: D8W71_11290, D8W71_11360, mce.
  Pyruvate => Oxaloacetate. ATP + Pyruvate + HCO3- <=> ADP + Orthophosphate + Oxaloacetate (R00344, EC 6.4.1.1). Catalysed by pyruvate carboxylase: D8W71_14860.
  Hydrogen peroxide => Oxygen. 2 Hydrogen peroxide <=> Oxygen + 2 H2O (R00009, EC 1.11.1.6). Catalysed by catalase: D8W71_00785.
  Glycine => L-Serine. 5,10-Methylenetetrahydrofolate + Glycine + H2O <=> Tetrahydrofolate + L-Serine (R00945, EC 2.1.2.1). Catalysed by glycine hydroxymethyltransferase: D8W71_22860, D8W71_24345.
  (S)-Malate <=> Pyruvate. (S)-Malate + NAD+ <=> Pyruvate + CO2 + NADH + H+ (R00214, EC 1.1.1.38). Catalysed by malate dehydrogenase (oxaloacetate-decarboxylating): D8W71_23750.
  Acetate => Acetyl-CoA. ATP + Acetate + CoA <=> AMP + Diphosphate + Acetyl-CoA (R00235, EC 6.2.1.1). Catalysed by acetyl-CoA synthetase: acs (D8W71_00655), D8W71_05725.
  10-Formyltetrahydrofolate => 5,10-Methenyltetrahydrofolate. 5,10-Methenyltetrahydrofolate + H2O <=> 10-Formyltetrahydrofolate + H+ (R01655, EC 3.5.4.9). Catalysed by methylenetetrahydrofolate dehydrogenase (NADP+) / methenyltetrahydrofolate cyclohydrolase: D8W71_13300.
  5,10-Methenyltetrahydrofolate => 5,10-Methylenetetrahydrofolate. 5,10-Methylenetetrahydrofolate + NADP+ <=> 5,10-Methenyltetrahydrofolate + NADPH (R01220, EC 1.5.1.5). Catalysed by methylenetetrahydrofolate dehydrogenase (NADP+) / methenyltetrahydrofolate cyclohydrolase: D8W71_13300.
  5,10-Methylenetetrahydrofolate => 5-Methyltetrahydrofolate. 5-Methyltetrahydrofolate + NAD+ <=> 5,10-Methylenetetrahydrofolate + NADH + H+ (R07168, EC 1.5.1.54). Catalysed by methylenetetrahydrofolate reductase (NADH): D8W71_18805.
  Propanoyl-CoA => Propenoyl-CoA. Propanoyl-CoA + Oxygen <=> Propenoyl-CoA + Hydrogen peroxide (R12356, EC 1.3.3.6). Catalysed by acyl-CoA oxidase: D8W71_25160.
  3-Oxopropanoate => Acetyl-CoA. 3-Oxopropanoate + CoA + NAD+ <=> Acetyl-CoA + CO2 + NADH + H+ (R00705, EC 1.2.1.18, 1.2.1.27). Catalysed by malonate-semialdehyde dehydrogenase (acetylating) / methylmalonate-semialdehyde dehydrogenase: D8W71_19235, D8W71_23060.
  3-Oxopropanoate => Acetyl-CoA. 3-Oxopropanoate + CoA + NADP+ <=> Acetyl-CoA + CO2 + NADPH + H+ (R00706, EC 1.2.1.18). Catalysed by malonate-semialdehyde dehydrogenase (acetylating) / methylmalonate-semialdehyde dehydrogenase: D8W71_19235, D8W71_23060.
  2-Dehydro-3-deoxy-D-gluconate => 2-Dehydro-3-deoxy-6-phospho-D-gluconate. ATP + 2-Dehydro-3-deoxy-D-gluconate <=> ADP + 2-Dehydro-3-deoxy-6-phospho-D-gluconate (R01541, EC 2.7.1.45). Catalysed by 2-dehydro-3-deoxygluconokinase: D8W71_08735, D8W71_21515, D8W71_22685.
  O-Acetyl-L-serine + Hydrogen sulfide => L-Cysteine. O-Acetyl-L-serine + Hydrogen sulfide <=> L-Cysteine + Acetate (R00897, EC 2.5.1.47). Catalysed by cysteine synthase: D8W71_25070.
  D-Ribose 5-phosphate <=> 5-Phospho-alpha-D-ribose 1-diphosphate. ATP + D-Ribose 5-phosphate <=> AMP + 5-Phospho-alpha-D-ribose 1-diphosphate (R01049, EC 2.7.6.1). Catalysed by ribose-phosphate pyrophosphokinase: D8W71_11095.
  Pyruvate => Acetyl-CoA. Pyruvate + CoA + NAD+ <=> Acetyl-CoA + CO2 + NADH + H+ (R00209, EC 1.2.1.104). Catalysed by pyruvate dehydrogenase E1 component: D8W71_01665, aceE (D8W71_19310); dihydrolipoyl dehydrogenase: lpdA; pyruvate dehydrogenase E2 component (dihydrolipoyllysine-residue acetyltransferase): sucB (D8W71_19035), D8W71_20715.
  Butanoyl-CoA => Crotonoyl-CoA. Butanoyl-CoA + FAD <=> FADH2 + Crotonoyl-CoA (R01175, EC 1.3.3.6). Catalysed by acyl-CoA oxidase: D8W71_25160.
  (S)-3-Hydroxybutanoyl-CoA <=> Acetoacetyl-CoA. (S)-3-Hydroxybutanoyl-CoA + NADP+ <=> Acetoacetyl-CoA + NADPH + H+ (R01976, EC 1.1.1.157). Catalysed by 3-hydroxybutyryl-CoA dehydrogenase: D8W71_05520, D8W71_25505.
  2-Oxoglutarate => Succinyl-CoA. 2-Oxoglutarate + CoA + NAD+ <=> Succinyl-CoA + CO2 + NADH + H+ (R08549, EC 1.2.1.105). Catalysed by dihydrolipoyl dehydrogenase: lpdA; multifunctional 2-oxoglutarate metabolism enzyme: D8W71_23700.
  alpha-D-Glucose 6-phosphate <=> beta-D-Fructose 6-phosphate (R02740, EC 5.3.1.9). Catalysed by glucose-6-phosphate isomerase: D8W71_10465.
  L-Serine => Ammonia + Pyruvate. L-Serine <=> Pyruvate + Ammonia (R00220, EC 4.3.1.19). Catalysed by threonine dehydratase: ilvA (D8W71_18610), D8W71_24410.
  D-Gluconic acid => 6-Phospho-D-gluconate. ATP + D-Gluconic acid <=> ADP + 6-Phospho-D-gluconate (R01737, EC 2.7.1.12). Catalysed by gluconokinase: D8W71_26980.
  Formaldehyde => Formate. Formaldehyde + NAD+ + H2O <=> Formate + NADH + H+ (R00604, EC 1.2.1.46). Catalysed by glutathione-independent formaldehyde dehydrogenase: fdhA (D8W71_12000).
  Formaldehyde => Formate. 2 Formaldehyde + H2O <=> Formate + Methanol (R00614, EC 1.2.98.1). Catalysed by formaldehyde dismutase / methanol dehydrogenase: mdo (D8W71_01660).
  Formaldehyde => Formate. S-(Hydroxymethyl)glutathione + NAD+ <=> S-Formylglutathione + NADH + H+ (R06983, EC 1.1.1.284). Catalysed by S-(hydroxymethyl)glutathione dehydrogenase / alcohol dehydrogenase: D8W71_19355.

Modules complete in this genome:
  Serine biosynthesis, glycerate-3P => serine (M00020)
  Citrate cycle, first carbon oxidation, oxaloacetate => 2-oxoglutarate (M00010)
  Citrate cycle, second carbon oxidation, 2-oxoglutarate => oxaloacetate (M00011)
  Glycolysis, core module involving three-carbon compounds (M00002)
  Pentose phosphate pathway (Pentose phosphate cycle) (M00004)
  PRPP biosynthesis, ribose-5P => PRPP (M00005)
  Pentose phosphate pathway, oxidative phase, glucose-6P => ribulose-5P (M00006)
  Glycolysis (Embden-Meyerhof pathway), glucose => pyruvate (M00001)
  Pentose phosphate pathway, non-oxidative phase, fructose-6P => ribose-5P (M00007)
  Entner-Doudoroff pathway, glucose-6P => glyceraldehyde-3P + pyruvate (M00008)
  Citrate cycle (TCA cycle, Krebs cycle) (M00009)
  Propanoyl-CoA metabolism, propanoyl-CoA => succinyl-CoA (M00741)
  Glycine cleavage system (M00621)
  Phosphate acetyltransferase-acetate kinase pathway, acetyl-CoA => acetate (M00579)
  Pyruvate oxidation, pyruvate => acetyl-CoA (M00307)
  Methylcitrate cycle (M00982)
